A KEGG organism pathway
Organism: Sphingobacterium sp. CZ-2 (Prokaryotes > Bacteria > Bacteroidota > Sphingobacterium)
Genes are placed on KEGG's reference pathway by orthology. The organism may not use every step.

[Reaction sequence 1]
Step 1: Acetyl-[acyl-carrier protein] + Malonyl-[acyl-carrier protein] => Acetoacetyl-[acp]. Acetyl-[acyl-carrier protein] + Malonyl-[acyl-carrier protein] <=> Acetoacetyl-[acp] + CO2 + Acyl-carrier protein (R04355, EC 2.3.1.179). Catalysed by 3-oxoacyl-[acyl-carrier-protein] synthase II: fabF (E3D81_02795).
Step 2: Acetoacetyl-[acp] => (3R)-3-Hydroxybutanoyl-[acyl-carrier protein]. (3R)-3-Hydroxybutanoyl-[acyl-carrier protein] + NADP+ <=> Acetoacetyl-[acp] + NADPH + H+ (R04533, EC 1.1.1.100). Catalysed by 3-oxoacyl-[acyl-carrier protein] reductase: E3D81_04715, fabG (E3D81_13245).
Step 3: (3R)-3-Hydroxybutanoyl-[acyl-carrier protein] => But-2-enoyl-[acyl-carrier protein]. (3R)-3-Hydroxybutanoyl-[acyl-carrier protein] <=> But-2-enoyl-[acyl-carrier protein] + H2O (R04428, EC 4.2.1.59). Catalysed by UDP-3-O-[3-hydroxymyristoyl] N-acetylglucosamine deacetylase / 3-hydroxyacyl-[acyl-carrier-protein] dehydratase: E3D81_15015.
Step 4: But-2-enoyl-[acyl-carrier protein] => Butyryl-[acp]. Butyryl-[acp] + NAD+ <=> But-2-enoyl-[acyl-carrier protein] + NADH + H+ (R04429, EC 1.3.1.9). Catalysed by enoyl-[acyl-carrier protein] reductase / trans-2-enoyl-CoA reductase (NAD+): E3D81_04690.
Step 5: Butyryl-[acp] + Malonyl-[acyl-carrier protein] => 3-Oxohexanoyl-[acp]. Butyryl-[acp] + Malonyl-[acyl-carrier protein] <=> 3-Oxohexanoyl-[acp] + CO2 + Acyl-carrier protein (R04952, EC 2.3.1.179). Catalysed by 3-oxoacyl-[acyl-carrier-protein] synthase II: fabF.
Step 6: 3-Oxohexanoyl-[acp] => (3R)-3-Hydroxyhexanoyl-[acyl-carrier protein]. (3R)-3-Hydroxyhexanoyl-[acyl-carrier protein] + NADP+ <=> 3-Oxohexanoyl-[acp] + NADPH + H+ (R04953, EC 1.1.1.100). Catalysed by 3-oxoacyl-[acyl-carrier protein] reductase: E3D81_04715, fabG.
Step 7: (3R)-3-Hydroxyhexanoyl-[acyl-carrier protein] => trans-Hex-2-enoyl-[acp]. (3R)-3-Hydroxyhexanoyl-[acyl-carrier protein] <=> trans-Hex-2-enoyl-[acp] + H2O (R04954, EC 4.2.1.59). Catalysed by UDP-3-O-[3-hydroxymyristoyl] N-acetylglucosamine deacetylase / 3-hydroxyacyl-[acyl-carrier-protein] dehydratase: E3D81_15015.
Step 8: trans-Hex-2-enoyl-[acp] => Hexanoyl-[acp]. Hexanoyl-[acp] + NAD+ <=> trans-Hex-2-enoyl-[acp] + NADH + H+ (R04955, EC 1.3.1.9). Catalysed by enoyl-[acyl-carrier protein] reductase / trans-2-enoyl-CoA reductase (NAD+): E3D81_04690.
Step 9: Hexanoyl-[acp] + Malonyl-[acyl-carrier protein] => 3-Oxooctanoyl-[acp]. Hexanoyl-[acp] + Malonyl-[acyl-carrier protein] <=> 3-Oxooctanoyl-[acp] + CO2 + Acyl-carrier protein (R04957, EC 2.3.1.179). Catalysed by 3-oxoacyl-[acyl-carrier-protein] synthase II: fabF.
Step 10: 3-Oxooctanoyl-[acp] => (3R)-3-Hydroxyoctanoyl-[acyl-carrier protein]. (3R)-3-Hydroxyoctanoyl-[acyl-carrier protein] + NADP+ <=> 3-Oxooctanoyl-[acp] + NADPH + H+ (R04536, EC 1.1.1.100). Catalysed by 3-oxoacyl-[acyl-carrier protein] reductase: E3D81_04715, fabG.
Step 11: (3R)-3-Hydroxyoctanoyl-[acyl-carrier protein] => trans-Oct-2-enoyl-[acp]. (3R)-3-Hydroxyoctanoyl-[acyl-carrier protein] <=> trans-Oct-2-enoyl-[acp] + H2O (R04537, EC 4.2.1.59). Catalysed by UDP-3-O-[3-hydroxymyristoyl] N-acetylglucosamine deacetylase / 3-hydroxyacyl-[acyl-carrier-protein] dehydratase: E3D81_15015.
Step 12: trans-Oct-2-enoyl-[acp] => Octanoyl-[acp]. Octanoyl-[acp] + NAD+ <=> trans-Oct-2-enoyl-[acp] + NADH + H+ (R04958, EC 1.3.1.9). Catalysed by enoyl-[acyl-carrier protein] reductase / trans-2-enoyl-CoA reductase (NAD+): E3D81_04690.
Step 13: Octanoyl-[acp] + Malonyl-[acyl-carrier protein] => 3-Oxodecanoyl-[acp]. Octanoyl-[acp] + Malonyl-[acyl-carrier protein] <=> 3-Oxodecanoyl-[acp] + CO2 + Acyl-carrier protein (R04960, EC 2.3.1.179). Catalysed by 3-oxoacyl-[acyl-carrier-protein] synthase II: fabF.
Step 14: 3-Oxodecanoyl-[acp] => (3R)-3-Hydroxydecanoyl-[acyl-carrier protein]. (3R)-3-Hydroxydecanoyl-[acyl-carrier protein] + NADP+ <=> 3-Oxodecanoyl-[acp] + NADPH (R04534, EC 1.1.1.100). Catalysed by 3-oxoacyl-[acyl-carrier protein] reductase: E3D81_04715, fabG.
Step 15: (3R)-3-Hydroxydecanoyl-[acyl-carrier protein] => trans-Dec-2-enoyl-[acp]. (3R)-3-Hydroxydecanoyl-[acyl-carrier protein] <=> trans-Dec-2-enoyl-[acp] + H2O (R04535, EC 4.2.1.59). Catalysed by UDP-3-O-[3-hydroxymyristoyl] N-acetylglucosamine deacetylase / 3-hydroxyacyl-[acyl-carrier-protein] dehydratase: E3D81_15015.
Step 16: trans-Dec-2-enoyl-[acp] => Decanoyl-[acp]. Decanoyl-[acp] + NAD+ <=> trans-Dec-2-enoyl-[acp] + NADH + H+ (R04961, EC 1.3.1.9). Catalysed by enoyl-[acyl-carrier protein] reductase / trans-2-enoyl-CoA reductase (NAD+): E3D81_04690.
Step 17: Decanoyl-[acp] + Malonyl-[acyl-carrier protein] => 3-Oxododecanoyl-[acp]. Decanoyl-[acp] + Malonyl-[acyl-carrier protein] <=> 3-Oxododecanoyl-[acp] + CO2 + Acyl-carrier protein (R04963, EC 2.3.1.179). Catalysed by 3-oxoacyl-[acyl-carrier-protein] synthase II: fabF.
Step 18: 3-Oxododecanoyl-[acp] => (3R)-3-Hydroxydodecanoyl-[acyl-carrier protein]. (3R)-3-Hydroxydodecanoyl-[acyl-carrier protein] + NADP+ <=> 3-Oxododecanoyl-[acp] + NADPH + H+ (R04964, EC 1.1.1.100). Catalysed by 3-oxoacyl-[acyl-carrier protein] reductase: E3D81_04715, fabG.
Step 19: (3R)-3-Hydroxydodecanoyl-[acyl-carrier protein] => trans-Dodec-2-enoyl-[acp]. (3R)-3-Hydroxydodecanoyl-[acyl-carrier protein] <=> trans-Dodec-2-enoyl-[acp] + H2O (R04965, EC 4.2.1.59). Catalysed by UDP-3-O-[3-hydroxymyristoyl] N-acetylglucosamine deacetylase / 3-hydroxyacyl-[acyl-carrier-protein] dehydratase: E3D81_15015.
Step 20: trans-Dodec-2-enoyl-[acp] => Dodecanoyl-[acyl-carrier protein]. Dodecanoyl-[acyl-carrier protein] + NAD+ <=> trans-Dodec-2-enoyl-[acp] + NADH + H+ (R04724, EC 1.3.1.9). Catalysed by enoyl-[acyl-carrier protein] reductase / trans-2-enoyl-CoA reductase (NAD+): E3D81_04690.
Step 21: Dodecanoyl-[acyl-carrier protein] + Malonyl-[acyl-carrier protein] => 3-Oxotetradecanoyl-[acp]. Dodecanoyl-[acyl-carrier protein] + Malonyl-[acyl-carrier protein] <=> 3-Oxotetradecanoyl-[acp] + CO2 + Acyl-carrier protein (R04726, EC 2.3.1.179). Catalysed by 3-oxoacyl-[acyl-carrier-protein] synthase II: fabF.
Step 22: 3-Oxotetradecanoyl-[acp] => (3R)-3-Hydroxytetradecanoyl-[acyl-carrier protein]. (3R)-3-Hydroxytetradecanoyl-[acyl-carrier protein] + NADP+ <=> 3-Oxotetradecanoyl-[acp] + NADPH + H+ (R04566, EC 1.1.1.100). Catalysed by 3-oxoacyl-[acyl-carrier protein] reductase: E3D81_04715, fabG.
Step 23: (3R)-3-Hydroxytetradecanoyl-[acyl-carrier protein] => trans-Tetradec-2-enoyl-[acp]. (3R)-3-Hydroxytetradecanoyl-[acyl-carrier protein] <=> trans-Tetradec-2-enoyl-[acp] + H2O (R04568, EC 4.2.1.59). Catalysed by UDP-3-O-[3-hydroxymyristoyl] N-acetylglucosamine deacetylase / 3-hydroxyacyl-[acyl-carrier-protein] dehydratase: E3D81_15015.
Step 24: trans-Tetradec-2-enoyl-[acp] => Tetradecanoyl-[acp]. Tetradecanoyl-[acp] + NAD+ <=> trans-Tetradec-2-enoyl-[acp] + NADH + H+ (R04966, EC 1.3.1.9). Catalysed by enoyl-[acyl-carrier protein] reductase / trans-2-enoyl-CoA reductase (NAD+): E3D81_04690.
Step 25: Tetradecanoyl-[acp] + Malonyl-[acyl-carrier protein] => 3-Oxohexadecanoyl-[acp]. Tetradecanoyl-[acp] + Malonyl-[acyl-carrier protein] <=> 3-Oxohexadecanoyl-[acp] + CO2 + Acyl-carrier protein (R04968, EC 2.3.1.179). Catalysed by 3-oxoacyl-[acyl-carrier-protein] synthase II: fabF.
Step 26: 3-Oxohexadecanoyl-[acp] => (3R)-3-Hydroxypalmitoyl-[acyl-carrier protein]. (3R)-3-Hydroxypalmitoyl-[acyl-carrier protein] + NADP+ <=> 3-Oxohexadecanoyl-[acp] + NADPH + H+ (R04543, EC 1.1.1.100). Catalysed by 3-oxoacyl-[acyl-carrier protein] reductase: E3D81_04715, fabG.
Step 27: (3R)-3-Hydroxypalmitoyl-[acyl-carrier protein] => trans-Hexadec-2-enoyl-[acp]. (3R)-3-Hydroxypalmitoyl-[acyl-carrier protein] <=> trans-Hexadec-2-enoyl-[acp] + H2O (R04544, EC 4.2.1.59). Catalysed by UDP-3-O-[3-hydroxymyristoyl] N-acetylglucosamine deacetylase / 3-hydroxyacyl-[acyl-carrier-protein] dehydratase: E3D81_15015.
Step 28: trans-Hexadec-2-enoyl-[acp] => Hexadecanoyl-[acp]. Hexadecanoyl-[acp] + NAD+ <=> trans-Hexadec-2-enoyl-[acp] + NADH + H+ (R04969, EC 1.3.1.9). Catalysed by enoyl-[acyl-carrier protein] reductase / trans-2-enoyl-CoA reductase (NAD+): E3D81_04690.

[Reaction sequence 2 (genes listed for only part of it)]
Step 1: Acetyl-CoA => Malonyl-CoA. ATP + Acetyl-CoA + HCO3- <=> ADP + Orthophosphate + Malonyl-CoA (R00742, EC 6.4.1.2). Catalysed by acetyl-CoA carboxylase, biotin carboxylase subunit: accC (E3D81_09145); acetyl-CoA carboxylase carboxyl transferase subunit alpha: E3D81_04200; acetyl-CoA carboxylase carboxyl transferase subunit beta: E3D81_08370; acetyl-CoA carboxylase biotin carboxyl carrier protein: accB (E3D81_09150).
Step 2: Malonyl-CoA => Malonyl-[acyl-carrier protein]. Malonyl-CoA + Acyl-carrier protein <=> CoA + Malonyl-[acyl-carrier protein] (R01626, EC 2.3.1.39). Catalysed by [acyl-carrier-protein] S-malonyltransferase: fabD (E3D81_16390).
Step 3: From the substrate of step 1: Acetyl-CoA => Acetyl-[acyl-carrier protein]. Reaction R01624. No gene is listed for this step.
Step 4: Acetyl-[acyl-carrier protein] + Malonyl-[acyl-carrier protein] => Acetoacetyl-[acp]. Reaction R04355 (fabF), as in step 1 of reaction sequence 1.
- Alternative to steps 3-4: Acetyl-CoA + Malonyl-[acyl-carrier protein] => Acetoacetyl-[acp]. Acetyl-CoA + Malonyl-[acyl-carrier protein] <=> Acetoacetyl-[acp] + CoA + CO2 (R10707, EC 2.3.1.180). Catalysed by 3-oxoacyl-[acyl-carrier-protein] synthase III: E3D81_09155, E3D81_09715, E3D81_12700, E3D81_15965.

[Reaction sequence 3 (genes listed for only part of it)]
Step 1: Palmitoyl-CoA => trans-Hexadec-2-enoyl-CoA. Reaction R01279. No gene is listed for this step.
Step 2: trans-Hexadec-2-enoyl-CoA <=> (S)-3-Hydroxyhexadecanoyl-CoA. (S)-3-Hydroxyhexadecanoyl-CoA <=> trans-Hexadec-2-enoyl-CoA + H2O (R04738, EC 4.2.1.17). Catalysed by 3-hydroxyacyl-CoA dehydrogenase / enoyl-CoA hydratase / 3-hydroxybutyryl-CoA epimerase: E3D81_13870.
Step 3: (S)-3-Hydroxyhexadecanoyl-CoA <=> 3-Oxopalmitoyl-CoA. (S)-3-Hydroxyhexadecanoyl-CoA + NAD+ <=> 3-Oxopalmitoyl-CoA + NADH + H+ (R04737, EC 1.1.1.35). Catalysed by 3-hydroxyacyl-CoA dehydrogenase / enoyl-CoA hydratase / 3-hydroxybutyryl-CoA epimerase: E3D81_13870; 3-hydroxyacyl-CoA dehydrogenase: E3D81_14685.
Step 4: 3-Oxopalmitoyl-CoA <=> Tetradecanoyl-CoA + Acetyl-CoA. Tetradecanoyl-CoA + Acetyl-CoA <=> CoA + 3-Oxopalmitoyl-CoA (R03991, EC 2.3.1.16). Catalysed by acetyl-CoA acyltransferase: E3D81_14695.
Step 5: Tetradecanoyl-CoA => trans-Tetradec-2-enoyl-CoA. Reaction R03990. No gene is listed for this step.
Step 6: trans-Tetradec-2-enoyl-CoA <=> (S)-3-Hydroxytetradecanoyl-CoA. (S)-3-Hydroxytetradecanoyl-CoA <=> trans-Tetradec-2-enoyl-CoA + H2O (R04740, EC 4.2.1.17). Catalysed by 3-hydroxyacyl-CoA dehydrogenase / enoyl-CoA hydratase / 3-hydroxybutyryl-CoA epimerase: E3D81_13870.
Step 7: (S)-3-Hydroxytetradecanoyl-CoA <=> 3-Oxotetradecanoyl-CoA. (S)-3-Hydroxytetradecanoyl-CoA + NAD+ <=> 3-Oxotetradecanoyl-CoA + NADH (R04739, EC 1.1.1.35). Catalysed by 3-hydroxyacyl-CoA dehydrogenase / enoyl-CoA hydratase / 3-hydroxybutyryl-CoA epimerase: E3D81_13870; 3-hydroxyacyl-CoA dehydrogenase: E3D81_14685.
Step 8: 3-Oxotetradecanoyl-CoA <=> Lauroyl-CoA + Acetyl-CoA. Lauroyl-CoA + Acetyl-CoA <=> CoA + 3-Oxotetradecanoyl-CoA (R03858, EC 2.3.1.16). Catalysed by acetyl-CoA acyltransferase: E3D81_14695.
Step 9: Lauroyl-CoA => 2-trans-Dodecenoyl-CoA. Reaction R03857. No gene is listed for this step.
Step 10: 2-trans-Dodecenoyl-CoA <=> (S)-3-Hydroxydodecanoyl-CoA. (S)-3-Hydroxydodecanoyl-CoA <=> 2-trans-Dodecenoyl-CoA + H2O (R04170, EC 4.2.1.17). Catalysed by 3-hydroxyacyl-CoA dehydrogenase / enoyl-CoA hydratase / 3-hydroxybutyryl-CoA epimerase: E3D81_13870.
Step 11: (S)-3-Hydroxydodecanoyl-CoA <=> 3-Oxododecanoyl-CoA. (S)-3-Hydroxydodecanoyl-CoA + NAD+ <=> 3-Oxododecanoyl-CoA + NADH + H+ (R04741, EC 1.1.1.35). Catalysed by 3-hydroxyacyl-CoA dehydrogenase / enoyl-CoA hydratase / 3-hydroxybutyryl-CoA epimerase: E3D81_13870; 3-hydroxyacyl-CoA dehydrogenase: E3D81_14685.
Step 12: 3-Oxododecanoyl-CoA <=> Decanoyl-CoA + Acetyl-CoA. Decanoyl-CoA + Acetyl-CoA <=> CoA + 3-Oxododecanoyl-CoA (R04742, EC 2.3.1.16). Catalysed by acetyl-CoA acyltransferase: E3D81_14695.
Step 13: Decanoyl-CoA => trans-Dec-2-enoyl-CoA. Reaction R04754. No gene is listed for this step.
Step 14: trans-Dec-2-enoyl-CoA <=> (S)-Hydroxydecanoyl-CoA. (S)-Hydroxydecanoyl-CoA <=> trans-Dec-2-enoyl-CoA + H2O (R04744, EC 4.2.1.17). Catalysed by 3-hydroxyacyl-CoA dehydrogenase / enoyl-CoA hydratase / 3-hydroxybutyryl-CoA epimerase: E3D81_13870.
Step 15: (S)-Hydroxydecanoyl-CoA <=> 3-Oxodecanoyl-CoA. (S)-Hydroxydecanoyl-CoA + NAD+ <=> 3-Oxodecanoyl-CoA + NADH + H+ (R04743, EC 1.1.1.35). Catalysed by 3-hydroxyacyl-CoA dehydrogenase: E3D81_14685.
Step 16: 3-Oxodecanoyl-CoA <=> Octanoyl-CoA + Acetyl-CoA. Octanoyl-CoA + Acetyl-CoA <=> CoA + 3-Oxodecanoyl-CoA (R03778, EC 2.3.1.16). Catalysed by acetyl-CoA acyltransferase: E3D81_14695.
Step 17: Octanoyl-CoA => trans-Oct-2-enoyl-CoA. Reaction R03777. No gene is listed for this step.
Step 18: trans-Oct-2-enoyl-CoA <=> (S)-3-Hydroxyoctanoyl-CoA. (S)-3-Hydroxyoctanoyl-CoA <=> trans-Oct-2-enoyl-CoA + H2O (R04746, EC 4.2.1.17). Catalysed by 3-hydroxyacyl-CoA dehydrogenase / enoyl-CoA hydratase / 3-hydroxybutyryl-CoA epimerase: E3D81_13870.
Step 19: (S)-3-Hydroxyoctanoyl-CoA <=> 3-Oxooctanoyl-CoA. (S)-3-Hydroxyoctanoyl-CoA + NAD+ <=> 3-Oxooctanoyl-CoA + NADH + H+ (R04745, EC 1.1.1.35). Catalysed by 3-hydroxyacyl-CoA dehydrogenase / enoyl-CoA hydratase / 3-hydroxybutyryl-CoA epimerase: E3D81_13870; 3-hydroxyacyl-CoA dehydrogenase: E3D81_14685.
Step 20: 3-Oxooctanoyl-CoA <=> Hexanoyl-CoA + Acetyl-CoA. Hexanoyl-CoA + Acetyl-CoA <=> CoA + 3-Oxooctanoyl-CoA (R04747, EC 2.3.1.16). Catalysed by acetyl-CoA acyltransferase: E3D81_14695.
Step 21: Hexanoyl-CoA => trans-Hex-2-enoyl-CoA. Reaction R04751. No gene is listed for this step.
Step 22: trans-Hex-2-enoyl-CoA <=> (S)-Hydroxyhexanoyl-CoA. (S)-Hydroxyhexanoyl-CoA <=> trans-Hex-2-enoyl-CoA + H2O (R04749, EC 4.2.1.17). Catalysed by 3-hydroxyacyl-CoA dehydrogenase / enoyl-CoA hydratase / 3-hydroxybutyryl-CoA epimerase: E3D81_13870.
Step 23: (S)-Hydroxyhexanoyl-CoA <=> 3-Oxohexanoyl-CoA. (S)-Hydroxyhexanoyl-CoA + NAD+ <=> 3-Oxohexanoyl-CoA + NADH + H+ (R04748, EC 1.1.1.35). Catalysed by 3-hydroxyacyl-CoA dehydrogenase / enoyl-CoA hydratase / 3-hydroxybutyryl-CoA epimerase: E3D81_13870; 3-hydroxyacyl-CoA dehydrogenase: E3D81_14685.
Step 24: 3-Oxohexanoyl-CoA <=> Butanoyl-CoA + Acetyl-CoA. Acetyl-CoA + Butanoyl-CoA <=> CoA + 3-Oxohexanoyl-CoA (R01177, EC 2.3.1.16, 2.3.1.9). Catalysed by acetyl-CoA C-acetyltransferase: E3D81_02105; acetyl-CoA acyltransferase: E3D81_14695.
Step 25: Butanoyl-CoA <=> Crotonoyl-CoA. Reaction R01175. No gene is listed for this step.
Step 26: Crotonoyl-CoA <=> (S)-3-Hydroxybutanoyl-CoA. (S)-3-Hydroxybutanoyl-CoA <=> Crotonoyl-CoA + H2O (R03026, EC 4.2.1.17). Catalysed by 3-hydroxyacyl-CoA dehydrogenase / enoyl-CoA hydratase / 3-hydroxybutyryl-CoA epimerase: E3D81_13870.
Step 27: (S)-3-Hydroxybutanoyl-CoA <=> Acetoacetyl-CoA. (S)-3-Hydroxybutanoyl-CoA + NAD+ <=> Acetoacetyl-CoA + NADH + H+ (R01975, EC 1.1.1.35). Catalysed by 3-hydroxyacyl-CoA dehydrogenase / enoyl-CoA hydratase / 3-hydroxybutyryl-CoA epimerase: E3D81_13870; 3-hydroxyacyl-CoA dehydrogenase: E3D81_14685.
Step 28: Acetoacetyl-CoA <=> Acetyl-CoA. 2 Acetyl-CoA <=> CoA + Acetoacetyl-CoA (R00238, EC 2.3.1.16, 2.3.1.9). Catalysed by acetyl-CoA C-acetyltransferase: E3D81_02105; acetyl-CoA acyltransferase: E3D81_14695.

[Further reactions]
- Hexadecanoic acid => Palmitoyl-CoA. ATP + Hexadecanoic acid + CoA <=> AMP + Palmitoyl-CoA + Diphosphate (R01280, EC 6.2.1.3). Catalysed by long-chain-fatty-acid---CoA ligase: E3D81_11455, E3D81_12280.
- Hexadecanoyl-[acp] => 3-Oxostearoyl-[acp]. Hexadecanoyl-[acp] + Malonyl-[acyl-carrier protein] <=> 3-Oxostearoyl-[acp] + Acyl-carrier protein + CO2 (R07762, EC 2.3.1.179). Catalysed by 3-oxoacyl-[acyl-carrier-protein] synthase II: fabF.
- 3-Oxostearoyl-[acp] => (3R)-3-Hydroxyoctadecanoyl-[acyl-carrier protein]. 3-Oxostearoyl-[acp] + NADPH + H+ <=> (3R)-3-Hydroxyoctadecanoyl-[acyl-carrier protein] + NADP+ (R07763, EC 1.1.1.100). Catalysed by 3-oxoacyl-[acyl-carrier protein] reductase: E3D81_04715, fabG.
- Links Octadecanoyl-[acyl-carrier protein] and Oleoyl-[acyl-carrier protein]. Octadecanoyl-[acyl-carrier protein] + 2 Reduced ferredoxin + Oxygen + 2 H+ <=> Oleoyl-[acyl-carrier protein] + 2 Oxidized ferredoxin + 2 H2O (R03370, EC 1.14.19.2). Catalysed by acyl-[acyl-carrier protein] desaturase: E3D81_07150.

This pathway is Fatty acid metabolism - Sphingobacterium sp. CZ-2.
KEGG pathway sphz01212
Class: Pathway map

[Modules complete in this genome]
- beta-Oxidation, acyl-CoA synthesis (M00086)
- Fatty acid biosynthesis, initiation (M00082)
- Fatty acid biosynthesis, elongation (M00083)
